One subsystem of Lactobacillus sp. HMSC078F07 (Tjmoutinho/Lactobacillus), a genome-scale metabolic model of Lactobacillus sp. HMSC078F07: 4 reactions and 2 genes.
The model file names no subsystems; reactions are grouped by the subsystem or pathway that their identifiers have in BiGG, VMH, KEGG or MetaCyc, so a group may be only a fragment of its pathway.

reaction | equation | compartment | EC | gene rule | PMID
rxn04779 | H2O + H+ + Cyromazine <=> NH3 + N-Cyclopropylammeline | cytosol | 3.5.4.- | 1715181_._3_._peg_._1927 | -
rxn04780 | H2O + H+ + N-Cyclopropylammeline <=> NH3 + N-Cyclopropylammelide | cytosol | 3.5.4.- | 1715181_._3_._peg_._1927 | -
rxn04781 | H2O + H+ + N-Cyclopropylammelide <=> Cyanuric acid + Cyclopropylamine | cytosol | 3.5.4.- | 1715181_._3_._peg_._1927 | -
biuret amidohydrolase | H2O + Biuret <=> NH3 + Allophanate | cytosol | 3.5.1.84 | 1715181_._3_._peg_._2355 | -

Subsystem: Atrazine degradation